AGORA2 Escherichia coli BCE034 MS 14: Arginine and proline metabolism
Organism: Escherichia coli BCE034 MS 14
44 reactions and 70 genes.

1. 1-Pyrroline-4-hydroxy-2-carboxylate aminohydrolase (decyclizing) (1P4H2CBXLAH), EC 3.5.4.22
   1-Pyrroline-4-hydroxy-2-carboxylate + Water + proton ⇌ 2,5-Dioxopentanoate + Ammonium  (cytosol)
   Genes: ECBCE034MS14_RS21645

2. 5-deoxyadenosine nuclosidase (5DOAN)
   5-Deoxyadenosine + Water → 5-deoxyribose + Adenine  (cytosol)

3. Trans-aconitate methyltransferase (ACONMT), EC 2.1.1.144
   trans-Aconitate + S-Adenosyl-L-methionine → E-3-carboxy-2-pentenedioate 6-methyl ester + S-Adenosyl-L-homocysteine  (cytosol)
   Genes: ECBCE034MS14_RS15405 or WP_001286566.1

4. S-Adenosyl-L-methionine:[myelin-basic-protein]-arginine N-omega methyltransferase (MBPAOMT)
   S-Adenosyl-L-methionine + [Myeline basic protein] L-arginine ⇌ S-Adenosyl-L-homocysteine + proton + [Myeline basic protein] N(omega)-methyl-L-arginine  (cytosol)
   Genes: WP_001697334.1

5. acetylornithine transaminase (ACOTA), EC 2.6.1.11
   N(2)-acetyl-L-ornithine + 2-Oxoglutarate ⇌ 2-acetamido-5-oxopentanoate + L-glutamate  (cytosol)
   Genes: 1116118.3.4821_7.peg

6. glutamate 5-kinase (GLU5K), EC 2.7.2.11
   ATP + L-glutamate → ADP + L-Glutamate 5-phosphate  (cytosol)
   Genes: 1116118.3.502.peg

7. Glutamate-5-semialdehyde dehydrogenase, reversible (G5SDr), EC 1.2.1.41
   L-Glutamate 5-phosphate + proton + Nicotinamide adenine dinucleotide phosphate - reduced ⇌ L-Glutamate 5-semialdehyde + Nicotinamide adenine dinucleotide phosphate + hydrogenphosphate  (cytosol)
   Genes: 1116118.3.503.peg

8. ornithine transacetylase (ORNTAC), EC 2.3.1.35
   N(2)-acetyl-L-ornithine + L-glutamate ⇌ N-acetyl-L-glutamate(2-) + Ornithine  (cytosol)
   Genes: 1116118.3.4820_17.peg

9. acetylglutamate kinase (ACGK), EC 2.7.2.8
   N-acetyl-L-glutamate(2-) + ATP → N-acetyl-L-gamma-glutamyl phosphate(3-) + ADP  (cytosol)
   Genes: (WP_001295507.1 or ECBCE034MS14_RS02485) or (ECBCE034MS14_RS02485 or WP_001295507.1)

10. L-Arginine:glycine amidinotransferase (ARGAMDTR)
   4-Aminobutanoate + L-arginine ⇌ 4-Guanidinobutanoate + Ornithine  (cytosol)
   Genes: ECBCE034MS14_RS10870 or ECBCE034MS14_RS02545 or ECBCE034MS14_RS23695 or WP_001696512.1 or ECBCE034MS14_RS19355

11. 4-Guanidinobutanoate amidinohydrolase (4GBTAH)
   4-Guanidinobutanoate + Water ⇌ 4-Aminobutanoate + Urea  (cytosol)
   Genes: ECBCE034MS14_RS22070 or WP_001460519.1

12. Adenosylmethionine Decarboxylase (ADMDC), EC 4.1.1.50
   S-Adenosyl-L-methionine + proton → S-Adenosylmethioninamine + Carbon dioxide  (cytosol)
   Genes: ECBCE034MS14_RS23160

13. allophanate hydrolase (ALPHNH), EC 3.5.1.54
   Allophanate + Water + 3 proton → 2 Carbon dioxide + 2 Ammonium  (cytosol)
   Genes: ECBCE034MS14_RS20155 and ECBCE034MS14_RS20150

14. amidase (AMID), EC 3.5.1.4
   4-Guanidinobutanamide + Water → 4-Guanidinobutanoate + Ammonium  (cytosol)
   Genes: ECBCE034MS14_RS22505

15. amidase (AMID2), EC 3.5.1.4
   Water + 2-Phenylacetamide → Ammonium + phenylacetate  (cytosol)
   Genes: ECBCE034MS14_RS22505

16. amidase (AMID4), EC 3.5.1.4
   Acetamide + Water → Acetate + Ammonium  (cytosol)
   Genes: ECBCE034MS14_RS22505

17. amidase (AMID5), EC 3.5.1.4
   Acrylamide + Water → acrylate + Ammonium  (cytosol)
   Genes: ECBCE034MS14_RS22505

18. arginine decarboxylase (ARGDC), EC 4.1.1.19
   L-arginine + proton → agmatinium(2+) + Carbon dioxide  (cytosol)
   Genes: ECBCE034MS14_RS01720 or ECBCE034MS14_RS07640 or (WP_001567206.1 or WP_001295380.1 or ECBCE034MS14_RS23820 or WP_000671170.1)

19. agmatinase (AGMT), EC 3.5.3.11
   agmatinium(2+) + Water → Putrescine + Urea  (cytosol)
   Genes: WP_001674537.1 or ECBCE034MS14_RS07650

20. Spermidine:putrescine 4-aminobutyltransferase (PSCNABT)
   Putrescine + Spermidine ⇌ trimethylenediaminium + Homospermidine  (cytosol)
   Genes: ECBCE034MS14_RS02585 or WP_001356125.1

21. Putrescine:putrescine 4-aminobutyltransferase (ammonia-forming) (PTRCABT)
   2 Putrescine ⇌ Homospermidine + Ammonium  (cytosol)
   Genes: ECBCE034MS14_RS02585 or WP_001356125.1

22. Putrescine Transaminase (PTRCTA), EC 2.6.1.29
   2-Oxoglutarate + Putrescine → 4-Aminobutanal + L-glutamate  (cytosol)
   Genes: ECBCE034MS14_RS06940 or WP_001709298.1

23. Arginine racemase (ARGR)
   L-arginine ⇌ D-arginine  (cytosol)
   Genes: ECBCE034MS14_RS11415 or ECBCE034MS14_RS03070

24. Arginine succinyltransferase (AST), EC 2.3.1.109
   L-arginine + Succinyl-CoA → Coenzyme A + proton + N2-Succinyl-L-arginine  (cytosol)
   Genes: ECBCE034MS14_RS14085 or WP_000989414.1

25. Succinylarginine dihydrolase (SADH), EC 2.6.1.69
   2 Water + 2 proton + N2-Succinyl-L-arginine → Carbon dioxide + 2 Ammonium + N2-Succinyl-L-ornithine  (cytosol)
   Genes: WP_000995012.1 or ECBCE034MS14_RS14095

26. Succinylornithine transaminase (SOTA), EC 2.6.1.81
   2-Oxoglutarate + N2-Succinyl-L-ornithine → L-glutamate + N2-Succinyl-L-glutamate 5-semialdehyde  (cytosol)
   Genes: ECBCE034MS14_RS14080

27. Succinylglutamic semialdehyde dehydrogenase (SGSAD), EC 1.2.1.71
   Water + Nicotinamide adenine dinucleotide + N2-Succinyl-L-glutamate 5-semialdehyde → 2 proton + Nicotinamide adenine dinucleotide - reduced + N2-Succinyl-L-glutamate  (cytosol)
   Genes: ECBCE034MS14_RS14090

28. Succinylglutamate desuccinylase (SGDS), EC 3.5.1.96
   Water + N2-Succinyl-L-glutamate → L-glutamate + Succinate  (cytosol)
   Genes: (WP_001696280.1 or ECBCE034MS14_RS14100) or (ECBCE034MS14_RS14100 or WP_001696280.1)

29. Carbamate kinase (CBMK)
   ATP + Carbon dioxide + Ammonium → ADP + Carbamoyl phosphate + 2 proton  (cytosol)
   Genes: ECBCE034MS14_RS21120 or ECBCE034MS14_RS22155 or WP_001696913.1 or WP_000661649.1 or WP_001695481.1

30. N-acetylornithine carbamoyltransferase (ACOCT), EC 2.1.3.9
   N(2)-acetyl-L-ornithine + Carbamoyl phosphate → N-Acetyl-L-citrulline + hydrogenphosphate  (cytosol)
   Genes: ECBCE034MS14_RS10865 or ECBCE034MS14_RS07695 or WP_001696513.1 or WP_000098614.1

31. Creatinine iminohydrolase (CRTNIH)
   creatinine + Water + proton ⇌ N-Methylhydantoin + Ammonium  (cytosol)
   Genes: WP_001482713.1 or ECBCE034MS14_RS16850

32. L-Erythro-4-Hydroxyglutamate:2-Oxoglutarate Aminotransferase (EHGLAT), EC 2.6.1.1
   2-Oxoglutarate + erythro-4-hydroxy-L-glutamate(1-) → 4-hydroxy-2-oxoglutarate(2-) + L-glutamate  (cytosol)
   Genes: ECBCE034MS14_RS18800 or WP_000462687.1

33. 2-dehydro-3-deoxy-phosphogluconate aldolase (DDPGA), EC 4.1.2.14
   4-hydroxy-2-oxoglutarate(2-) ⇌ glyoxylate + Pyruvate  (cytosol)
   Genes: ((ECBCE034MS14_RS07685 or ECBCE034MS14_RS13565) and ECBCE034MS14_RS13565) or (ECBCE034MS14_RS13565 or ECBCE034MS14_RS07685)

34. gamma-glutamyl-gamma aminobutyric acid dehydrogenase (GGGABADr), EC 1.2.1.-
   gamma-glutamyl-gamma-butyraldehyde + Water + Nicotinamide adenine dinucleotide phosphate ⇌ gamma-glutamyl-gamma aminobutyric acid + 2 proton + Nicotinamide adenine dinucleotide phosphate - reduced  (cytosol)
   Genes: ECBCE034MS14_RS16730 or (WP_001375360.1 or WP_001696463.1 or ECBCE034MS14_RS05445)

35. Gamma-glutamyl-gamma aminobutyric acid dehydrogenase, NAD (GGGABARr), EC 1.2.1.-
   gamma-glutamyl-gamma-butyraldehyde + Water + Nicotinamide adenine dinucleotide ⇌ gamma-glutamyl-gamma aminobutyric acid + 2 proton + Nicotinamide adenine dinucleotide - reduced  (cytosol)
   Genes: ECBCE034MS14_RS16730 or (ECBCE034MS14_RS05445 or WP_001696463.1 or WP_001375360.1)

36. methylthioadenosine nucleosidase (MTAN), EC 3.2.2.16
   5-Methylthioadenosine + Water → 5-Methylthio-D-ribose + Adenine  (cytosol)
   Genes: ECBCE034MS14_RS22970 and ECBCE034MS14_RS22970

37. L-ProlineNADP+ 5-oxidoreductase (P5CRyr), EC 1.5.1.2
   Nicotinamide adenine dinucleotide phosphate + L-proline ⇌ 1-Pyrroline-5-carboxylate + 2 proton + Nicotinamide adenine dinucleotide phosphate - reduced  (cytosol)
   Genes: ECBCE034MS14_RS21770 or WP_001695422.1

38. L-ProlineNAD+ 5-Oxidoreductase (PRO1x), EC 1.5.1.2, 1.5.99.8
   Nicotinamide adenine dinucleotide + L-proline → 1-Pyrroline-5-carboxylate + 2 proton + Nicotinamide adenine dinucleotide - reduced  (cytosol)
   Genes: ECBCE034MS14_RS21770 or WP_001695422.1

39. Proline Dehydrogenase (PROD2), EC 1.5.-.-, 1.5.99.8
   Flavin adenine dinucleotide oxidized + L-proline → 1-Pyrroline-5-carboxylate + Flavin adenine dinucleotide reduced + proton  (cytosol)
   Genes: ECBCE034MS14_RS18375

40. Proline dehydrogenase (trans-4-Hydroxy-L-proline) (PROD3), EC 1.5.99.8
   trans-4-hydroxy-L-proline + Flavin adenine dinucleotide oxidized ⇌ L-1-Pyrroline-3-hydroxy-5-carboxylate + Flavin adenine dinucleotide reduced + proton  (cytosol)
   Genes: ECBCE034MS14_RS18375

41. Glutathionylspermidine amidase (GSPMDA), EC 3.5.1.78
   Glutathionylspermidine + Water → Reduced glutathione + Spermidine  (cytosol)
   Genes: ECBCE034MS14_RS07310

42. Glutathionylspermidine synthetase (GSPMDS), EC 6.3.1.8
   ATP + Reduced glutathione + Spermidine → ADP + Glutathionylspermidine + proton + hydrogenphosphate  (cytosol)
   Genes: WP_001697416.1 or ECBCE034MS14_RS07310

43. Spermidine acetyltransferase (SPMDAT1), EC 2.3.1.57
   Acetyl-CoA + Spermidine → N(1)-acetylspermidinium(2+) + Coenzyme A + proton  (cytosol)
   Genes: WP_001138584.1 or ECBCE034MS14_RS14890

44. Spermidine acetyltransferase (N8) (SPMDAT2), EC 2.3.1.57, 2.6.1.29
   Acetyl-CoA + Spermidine → Coenzyme A + proton + N(8)-acetylspermidinium(2+)  (cytosol)
   Genes: WP_001138584.1 or ECBCE034MS14_RS14890

Genes: ECBCE034MS14_RS21645, ECBCE034MS14_RS22070, WP_001460519.1, WP_001295507.1, ECBCE034MS14_RS02485, ECBCE034MS14_RS10865, ECBCE034MS14_RS07695, WP_001696513.1, WP_000098614.1, ECBCE034MS14_RS15405, WP_001286566.1, 1116118.3.4821_7.peg, ECBCE034MS14_RS23160, WP_001674537.1, ECBCE034MS14_RS07650, ECBCE034MS14_RS20155, ECBCE034MS14_RS20150, ECBCE034MS14_RS22505, ECBCE034MS14_RS10870, ECBCE034MS14_RS02545, ECBCE034MS14_RS23695, WP_001696512.1, ECBCE034MS14_RS19355, ECBCE034MS14_RS01720, ECBCE034MS14_RS07640, WP_001567206.1, WP_001295380.1, ECBCE034MS14_RS23820, WP_000671170.1, ECBCE034MS14_RS11415, ECBCE034MS14_RS03070, ECBCE034MS14_RS14085, WP_000989414.1, ECBCE034MS14_RS21120, ECBCE034MS14_RS22155, WP_001696913.1, WP_000661649.1, WP_001695481.1, WP_001482713.1, ECBCE034MS14_RS16850, ECBCE034MS14_RS07685, ECBCE034MS14_RS13565, ECBCE034MS14_RS18800, WP_000462687.1, 1116118.3.503.peg, ECBCE034MS14_RS16730, WP_001375360.1, WP_001696463.1, ECBCE034MS14_RS05445, 1116118.3.502.peg, ECBCE034MS14_RS07310, WP_001697416.1, WP_001697334.1, ECBCE034MS14_RS22970, 1116118.3.4820_17.peg, ECBCE034MS14_RS21770, WP_001695422.1, ECBCE034MS14_RS18375, ECBCE034MS14_RS02585, WP_001356125.1, ECBCE034MS14_RS06940, WP_001709298.1, WP_000995012.1, ECBCE034MS14_RS14095, WP_001696280.1, ECBCE034MS14_RS14100, ECBCE034MS14_RS14090, ECBCE034MS14_RS14080, WP_001138584.1, ECBCE034MS14_RS14890